A KEGG organism pathway
Organism: Anoxybacillus sp. B2M1 (Prokaryotes > Bacteria > Bacilli > Anoxybacillus)
Genes are placed on KEGG's reference pathway by orthology. The organism may not use every step.

[Reactions]
  L-Methionine => S-Adenosyl-L-methionine. Orthophosphate + Diphosphate + S-Adenosyl-L-methionine <=> ATP + L-Methionine + H2O (R00177, EC 2.5.1.6). Catalysed by S-adenosylmethionine synthetase: metK (GFC28_3317).
  3-Dehydroshikimate => 3,5-Dehydroshikimate. 3-Dehydroshikimate + NADP+ <=> 3,5-Dehydroshikimate + NADPH + H+ (R12885, EC 1.1.1.25). Catalysed by shikimate dehydrogenase: aroE (GFC28_3641).

[Compounds on the reference map, across all species]
S-Adenosyl-L-methionine; Acetyl-CoA; Oxaloacetate; L-Aspartate; L-Methionine; Phosphoenolpyruvate; L-Tryptophan; L-Phenylalanine; L-Tyrosine; Malonyl-CoA; Anthranilate; Agmatine; p-Coumaroyl-CoA; Chorismate; Prephenate; Caffeoyl-CoA; Geranylgeranyl diphosphate; Feruloyl-CoA; trans-Cinnamate; trans,trans-Farnesyl diphosphate; Indole; Shikimate; Coniferyl alcohol; Squalene; Bergaptol; Xanthotoxol; (S)-2,3-Epoxysqualene; 1-O-Galloyl-beta-D-glucose; 3-(2-Hydroxyphenyl)propanoate; Gallate; Scopolin; Bergapten; Scopoletin; trans-2-Hydroxycinnamate; Xanthotoxin; Isopimpinellin; Dihydrocoumarin; 3-Dehydroshikimate; 5-Hydroxyxanthotoxin; Indoleglycerol phosphate; p-Coumaroylagmatine; Pentagalloylglucose; DIMBOA-glucoside; trans-beta-D-Glucosyl-2-hydroxycinnamate; Nicotianamine; (+)-Pinoresinol; cis-2-Hydroxycinnamate; cis-beta-D-Glucosyl-2-hydroxycinnamate; Coumarin; Zeaxanthin; Dronabinol; Cannabidiol; Gramine; Hordatine A; Hordatine B; Crocetin; Crocin; beta-Amyrin; Echinocystic acid; Ginsenoside Rg1; Quillaic acid; Angelicin; Esculetin; Fraxetin; Marmesin; Psoralen; Scoparone; Umbelliferone; Deoxypodophyllotoxin; Dihydroanhydropodorhizol; Lariciresinol; Matairesinol; Cannabidiolic acid; Podophyllotoxin; 3-Hydroxyindolin-2-one; Indolin-2-one; 2'-Deoxymugineic acid; 3''-Deamino-3''-oxonicotianamine; Mugineic acid; 3-Epihydroxymugineic acid; 3-Epihydroxy-2'-deoxymugineic acid; HBOA; DIBOA; DIBOA-glucoside; Picrocrocin; Safranal; Oleanolic acid; trans-Crocetin (beta-D-glucosyl) (beta-D-gentibiosyl) ester; TRIBOA-glucoside; Isoscopoletin; Osthenol; Demethylsuberosin; Secoisolariciresinol; Feruloylagmatine; (+)-Columbianetin; Crocetin dialdehyde; (3S)-3-Hydroxycyclocitral; Dammarenediol-II; beta-D-Glucosyl crocetin; Bis(beta-D-glucosyl) crocetin; beta-D-Gentiobiosyl crocetin; Cannabigerolate; 3,5,7-Trioxododecanoyl-CoA; 2,4-Dihydroxy-6-pentylbenzoate; (-)-Lariciresinol; (-)-Pinoresinol; (+)-Secoisolariciresinol; Ginsenoside Rb1; Protopanaxadiol; Protopanaxatriol; Ginsenoside Rd; Ginsenoside Rg3; Ginsenoside F2; Ginsenoside F1; beta-Citraurin; Bursehernin; (-)-5'-Demethylyatein; Pluviatolide; 6-Hydroxyferuloyl-CoA; 3-(Aminomethyl)indole; (1H-Indol-3-yl)-N-methylmethanamine; Delta9-Tetrahydrocannabinolate; Sideretin; 2,4-Dihydroxycinnamoyl-CoA; Ginsenoside C-K; (20S)-Ginsenoside Rh2; Ginsenoside Rh1; Bergamottin; Epoxybergamottin; 6',7'-Dihydroxybergamottin; 3,5-Dehydroshikimate; 5,8-Dihydroxypsoralen; 8-Hydroxybergapten; 6,7,8-Trihydroxycoumarin; Quillaic acid 3-O-beta-D-glucuronide; Quillaic acid 3-O-beta-D-galactosyl-1,2-beta-D-glucuronide; Quillaic acid 3-O-beta-D-xylosyl-1,3-(beta-D-galactosyl-1,2)-beta-D-glucuronide; Quillaic acid 3-O-alpha-L-rhamnosyl-1,3-(beta-D-galactosyl-1,2)-beta-D-glucuronide; Quillaic acid 3-O-beta-D-xylosyl-1,3-(beta-D-galactosyl-1,2)-beta-D-glucuronide-28-O-beta-D-fucoside; Quillaic acid 3-O-alpha-L-rhamnosyl-1,3-(beta-D-galactosyl-1,2)-beta-D-glucuronide-28-O-beta-D-fucoside; Quillaic acid 3-O-beta-D-xylosyl-1,3-(beta-D-galactosyl-1,2)-beta-D-glucuronide-28-O-alpha-L-rhamnosyl-1,2-beta-D-fucoside; Quillaic acid 3-O-alpha-L-rhamnosyl-1,3-(beta-D-galactosyl-1,2)-beta-D-glucuronide-28-O-alpha-L-rhamnosyl-1,2-beta-D-fucoside; Quillaic acid 3-O-beta-D-xylosyl-1,3-(beta-D-galactosyl-1,2)-beta-D-glucuronide-28-O-beta-D-xylosyl-1,4-alpha-L-rhamnosyl-1,2-beta-D-fucoside; Quillaic acid 3-O-alpha-L-rhamnosyl-1,3-(beta-D-galactosyl-1,2)-beta-D-glucuronide-28-O-beta-D-xylosyl-1,4-alpha-L-rhamnosyl-1,2-beta-D-fucoside; Quillaic acid 3-O-beta-D-xylosyl-1,3-(beta-D-galactosyl-1,2)-beta-D-glucuronide-28-O-beta-D-xylosyl-1,3-beta-D-xylosyl-1,4-alpha-L-rhamnosyl-1,2-beta-D-fucoside; Quillaic acid 3-O-alpha-L-rhamnosyl-1,3-(beta-D-galactosyl-1,2)-beta-D-glucuronide-28-O-beta-D-xylosyl-1,3-beta-D-xylosyl-1,4-alpha-L-rhamnosyl-1,2-beta-D-fucoside; Quillaic acid 3-O-beta-D-xylosyl-1,3-(beta-D-galactosyl-1,2)-beta-D-glucuronide-28-O-beta-D-apiosyl-1,3-beta-D-xylosyl-1,4-alpha-L-rhamnosyl-1,2-beta-D-fucoside; Quillaic acid 3-O-alpha-L-rhamnosyl-1,3-(beta-D-galactosyl-1,2)-beta-D-glucuronide-28-O-beta-D-apiosyl-1,3-beta-D-xylosyl-1,4-alpha-L-rhamnosyl-1,2-beta-D-fucoside; Quillaic acid 3-O-beta-D-xylosyl-1,3-(beta-D-galactosyl-1,2)-beta-D-glucuronide 28-O-beta-D-apiosyl-1,3-beta-D-xylosyl-1,4-(beta-D-glucosyl-1,3)-alpha-L-rhamnosyl-1,2-(alpha-L-rhamnosyl-1,3)-4-O-acetyl-beta-D-fucoside

The pathway described above: Biosynthesis of various plant secondary metabolites - Anoxybacillus sp. B2M1
KEGG pathway anm00999
Class: Metabolism > Biosynthesis of other secondary metabolites

[Related pathways]
  Glycolysis / Gluconeogenesis; Citrate cycle (TCA cycle); Cysteine and methionine metabolism; Phenylalanine, tyrosine and tryptophan biosynthesis; Terpenoid backbone biosynthesis
